Fatty acid oxidation in Streptococcus agalactiae GB00663
Subsystem of AGORA2 Streptococcus agalactiae GB00663, a genome-scale metabolic model of Streptococcus agalactiae GB00663, version 2.01. It holds 11 reactions and 11 genes.

- Acetyl-CoA + Butanoyl-CoA ⇌ 3-Oxohexanoyl-CoA + Coenzyme A in the cytosol. acetyl-CoA C-acyltransferase (butanoyl-CoA) (r) (EC 2.3.1.16), encoded by SAG0338_RS114835 or (WP_000796107.1 or SAG0338_RS114835).
- Acetyl-CoA + Hexanoyl-CoA (n-C6:0CoA) ⇌ 3-Oxooctanoyl-CoA + Coenzyme A in the cytosol. acetyl-CoA C-acyltransferase (hexanoyl-CoA) (r) (EC 2.3.1.16), encoded by SAG0338_RS114835.
- Acetyl-CoA + Octanoyl-CoA (n-C8:0CoA) ⇌ 3-Oxodecanoyl-CoA + Coenzyme A in the cytosol. acetyl-CoA C-acyltransferase (octanoyl-CoA) (r) (EC 2.3.1.16), encoded by SAG0338_RS114835.
- Acetyl-CoA + Decanoyl-CoA (n-C10:0CoA) ⇌ 3-Oxododecanoyl-CoA + Coenzyme A in the cytosol. acetyl-CoA C-acyltransferase (decanoyl-CoA) (r) (EC 2.3.1.16), encoded by SAG0338_RS114835.
- Acetyl-CoA + Dodecanoyl-CoA (n-C12:0CoA) ⇌ 3-Oxotetradecanoyl-CoA + Coenzyme A in the cytosol. acetyl-CoA C-acyltransferase (dodecanoyl-CoA) (r) (EC 2.3.1.16), encoded by SAG0338_RS114835.
- Acetyl-CoA + Tetradecanoyl-CoA (n-C14:0CoA) ⇌ 3-oxopalmitoyl-CoA(4-) + Coenzyme A in the cytosol. acetyl-CoA C-acyltransferase (tetradecanoyl-CoA) (r) (EC 2.3.1.16), encoded by SAG0338_RS114835.
- acyl carrier protein + Acetyl-CoA ⇌ Acetyl-ACP + Coenzyme A in the cytosol. Acetyl Coenzyme A Acp Transacylase (EC 2.3.1.38), encoded by (SAG0338_RS120855 or SAG0338_RS114460) and SAG0338_RS120880.
- (S)-3-Hydroxyacyl-CoA + Nicotinamide adenine dinucleotide ⇌ 3-Oxoacyl-CoA + proton + Nicotinamide adenine dinucleotide - reduced in the cytosol. (3S)-3-Hydroxyacyl-CoA:NAD+ oxidoreductase, encoded by SAG0338_RS116150.
- 3-Hydroxybutanoyl-CoA + Nicotinamide adenine dinucleotide phosphate ⇌ Acetoacetyl-CoA + 2 proton + Nicotinamide adenine dinucleotide phosphate - reduced in the cytosol. (S)-3-Hydroxybutanoyl-CoA:NADP+ oxidoreductase, encoded by WP_000153115.1 or SAG0338_RS116150.
- acyl carrier protein + Malonyl-CoA ⇌ Coenzyme A + Malonyl-[acyl-carrier protein] in the cytosol. Malonyl Coenzyme A-Acp Transacylase (EC 2.3.1.85), encoded by SAG0338_RS120865 or WP_001045399.1.
- O2 + Palmitoyl-CoA (n-C16:0CoA) + All-trans-Retinol → Retinyl Palmitate + Coenzyme A + Water in the cytosol. Palmitoyl-CoA:retinol O-acyltransferase, encoded by SAG0338_RS115575 or WP_032457461.1.

Genes: SAG0338_RS114835, WP_000796107.1, SAG0338_RS120855, SAG0338_RS114460, SAG0338_RS120880, SAG0338_RS116150, WP_000153115.1, SAG0338_RS120865, WP_001045399.1, SAG0338_RS115575, WP_032457461.1